One subsystem of SRR9275470.asm1 (Gibbons-Lab/2021_microbiome_course_data), a genome-scale metabolic model of an organism or community that the file does not name: 75 reactions and 1 gene.
The model file names no subsystems; reactions are grouped by the subsystem or pathway that their identifiers have in BiGG, VMH, KEGG or MetaCyc, so a group may be only a fragment of its pathway.

reaction | equation | compartment | EC | gene rule | PMID
3R  3 Hydroxyacyl CoANADP oxidoreductase | 3 oxo 4Z decenoyl CoA + H+ + NADPH ⇌ 3 Hydroxy 4Z decenoyl CoA + NADP+ | cytosol | - | - | -
3 hydroxyacyl Coa dehydratase   R  3 hydroxy  4Z  decenyl CoA | 3 Hydroxy 4Z decenoyl CoA ⇌ 2 trans 4 cis decadienoyl CoA + H2O | cytosol | - | - | -
R hydroxy phenyl acyl CoA thioesterase  C101 | 3 Hydroxy 4Z decenoyl CoA + H2O → 3 Hydroxy 4Z decenic acid + CoA + H+ | cytosol | - | k141_90_40 | -
R 3 Hydroxyacid Acyl CoA Synthetase  C101 | 3 Hydroxy 4Z decenic acid + ATP + CoA → 3 Hydroxy 4Z decenoyl CoA + AMP + Diphosphate | cytosol | - | - | -
R  Hydroxyacyl CoANADP oxidoreductase | 3 oxo 5Z tetradecenyl CoA + H+ + NADPH ⇌ 3 hydroxy 5Z tetradecenyl CoA + NADP+ | cytosol | - | - | -
3 hydroxyacyl Coa dehydratase   3R  3 hydroxy  5Z  tetradecenyl CoA | 3 hydroxy 5Z tetradecenyl CoA ⇌ H2O + Trans cis tetradeca 2 5 dienoyl CoA | cytosol | - | - | -
R hydroxy acyl CoA thioesterase  C141 | 3 hydroxy 5Z tetradecenyl CoA + H2O → 3 hydroxy 5Z tetradecenic acid + CoA + H+ | cytosol | - | k141_90_40 | -
R 3 Hydroxyacid Acyl CoA Synthetase  C141 | 3 hydroxy 5Z tetradecenic acid + ATP + CoA → 3 hydroxy 5Z tetradecenyl CoA + AMP + Diphosphate | cytosol | - | - | -
3R  3 Hydroxyacyl CoANADP oxidoreductase | 3 oxoheptanoyl CoA + H+ + NADPH ⇌ 3 Hydroxyheptanoyl CoA + NADP+ | cytosol | - | - | -
3 hydroxyacyl Coa dehydratase   3R  3 hydroxyheptanoyl CoA | 3 Hydroxyheptanoyl CoA ⇌ H2O + Hep 2 enoyl CoA | cytosol | - | - | -
R hydroxy acyl CoA thioesterase  C70 | 3 Hydroxyheptanoyl CoA + H2O → 3 hydroxyheptanoic acid + CoA + H+ | cytosol | - | k141_90_40 | -
R 3 Hydroxyacid Acyl CoA Synthetase  C70 | 3 hydroxyheptanoic acid + ATP + CoA → 3 Hydroxyheptanoyl CoA + AMP + Diphosphate | cytosol | - | - | -
3R  3 Hydroxyacyl CoANADP oxidoreductase | 3-Oxooctanoyl-CoA + H+ + NADPH ⇌ (R)-Hydroxyoctanoyl-CoA + NADP+ | cytosol | 1.1.1.36 | - | -
3 hydroxyacyl Coa dehydratase   3R  3 hydroxyoctanoyl CoA | (R)-Hydroxyoctanoyl-CoA ⇌ H2O + Trans-Oct-2-enoyl-CoA | cytosol | - | - | -
R hydroxy acyl CoA thioesterase  C80 | (R)-Hydroxyoctanoyl-CoA + H2O → 3 hydroxyoctanoic acid + CoA + H+ | cytosol | - | k141_90_40 | -
R 3 Hydroxyacid Acyl CoA Synthetase  C80 | 3 hydroxyoctanoic acid + ATP + CoA → (R)-Hydroxyoctanoyl-CoA + AMP + Diphosphate | cytosol | - | - | -
3R  3 Hydroxyacyl CoANADP oxidoreductase | 3 Oxononanoyl CoA + H+ + NADPH ⇌ 3 Hydroxynonanoyl CoA + NADP+ | cytosol | - | - | -
3 hydroxyacyl Coa dehydratase   3R  3 hydroxynonanoyl CoA | 3 Hydroxynonanoyl CoA ⇌ H2O + Nona 2 enoyl CoA | cytosol | - | - | -
R hydroxy acyl CoA thioesterase  C90 | 3 Hydroxynonanoyl CoA + H2O → 3 hydroxynonanoic acid + CoA + H+ | cytosol | - | k141_90_40 | -
R 3 Hydroxyacid Acyl CoA Synthetase  C90 | 3 hydroxynonanoic acid + ATP + CoA → 3 Hydroxynonanoyl CoA + AMP + Diphosphate | cytosol | - | - | -
R  Hydroxyacyl CoANADP oxidoreductase | 3 Oxophenyldecanoyl CoA + H+ + NADPH ⇌ 3 Hydroxyphenyldecanoyl CoA + NADP+ | cytosol | - | - | -
3 hydroxyacyl Coa dehydratase   3R  3 hydroxyphenyldecanoyl CoA | 3 Hydroxyphenyldecanoyl CoA ⇌ H2O + Phenyl deca 2 enoyl CoA | cytosol | - | - | -
R hydroxy phenyl acyl CoA thioesterase  Phenyl C100 | 3 Hydroxyphenyldecanoyl CoA + H2O → 3 Hydroxy 10 phenyldecanoic acid + CoA + H+ | cytosol | - | k141_90_40 | -
R 3 Hydroxyacid Acyl CoA Synthetase  Phenyl C100 | 3 Hydroxy 10 phenyldecanoic acid + ATP + CoA → 3 Hydroxyphenyldecanoyl CoA + AMP + Diphosphate | cytosol | - | - | -
R  Hydroxyacyl CoANADP oxidoreductase | 3 Oxophenylbutanoyl CoA + H+ + NADPH ⇌ 3 Hydroxyphenylbutanoyl CoA + NADP+ | cytosol | - | - | -
3 hydroxyacyl Coa dehydratase   3R  3 hydroxyphenylbutanoyl CoA | 3 Hydroxyphenylbutanoyl CoA ⇌ H2O + 4 Phenyl but 2 enoyl CoA | cytosol | - | - | -
R hydroxy phenyl acyl CoA thioesterase  Phenyl C40 | 3 Hydroxyphenylbutanoyl CoA + H2O → 3 Hydroxyphenylbutanoic acid + CoA + H+ | cytosol | - | k141_90_40 | -
R 3 Hydroxyacid Acyl CoA Synthetase  Phenyl C40 | 3 Hydroxyphenylbutanoic acid + ATP + CoA → 3 Hydroxyphenylbutanoyl CoA + AMP + Diphosphate | cytosol | - | - | -
R  Hydroxyacyl CoANADP oxidoreductase | 3 Oxophenylpentanoyl CoA + H+ + NADPH ⇌ 3 Hydroxyphenylpentanoyl CoA + NADP+ | cytosol | - | - | -
3 hydroxyacyl Coa dehydratase   3R  3 hydroxyphenylpentanoyl CoA | 3 Hydroxyphenylpentanoyl CoA ⇌ H2O + Phenyl pent 2 enoyl CoA | cytosol | - | - | -
R hydroxy phenyl acyl CoA thioesterase  Phenyl C50 | 3 Hydroxyphenylpentanoyl CoA + H2O → 3 Hydroxy 5 phenylpentanoic acic + CoA + H+ | cytosol | - | k141_90_40 | -
R 3 Hydroxyacid Acyl CoA Synthetase  Phenyl C50 | 3 Hydroxy 5 phenylpentanoic acic + ATP + CoA → 3 Hydroxyphenylpentanoyl CoA + AMP + Diphosphate | cytosol | - | - | -
R  Hydroxyacyl CoANADP oxidoreductase | 3 Oxophenylhexanoyl CoA + H+ + NADPH ⇌ 3 Hydroxyphenylhexanoyl CoA + NADP+ | cytosol | - | - | -
3 hydroxyacyl Coa dehydratase   3R  3 hydroxyphenylhexanoyl CoA | 3 Hydroxyphenylhexanoyl CoA ⇌ H2O + Phenyl hexa 2 enoyl CoA | cytosol | - | - | -
R hydroxy phenyl acyl CoA thioesterase  Phenyl C60 | 3 Hydroxyphenylhexanoyl CoA + H2O → 3 Hydroxy 6 phenylhexanoic acid + CoA + H+ | cytosol | - | k141_90_40 | -
R 3 Hydroxyacid Acyl CoA Synthetase  Phenyl C60 | 3 Hydroxy 6 phenylhexanoic acid + ATP + CoA → 3 Hydroxyphenylhexanoyl CoA + AMP + Diphosphate | cytosol | - | - | -
R  Hydroxyacyl CoANADP oxidoreductase | 3 Oxophenylheptanoyl CoA + H+ + NADPH ⇌ 3 Hydroxyphenylheptanoyl CoA + NADP+ | cytosol | - | - | -
3 hydroxyacyl Coa dehydratase   3R  3 hydroxyphenylheptanoyl CoA | 3 Hydroxyphenylheptanoyl CoA ⇌ H2O + Phenyl hepta 2 enoyl CoA | cytosol | - | - | -
R hydroxy phenyl acyl CoA thioesterase  Phenyl C70 | 3 Hydroxyphenylheptanoyl CoA + H2O → 3 Hydroxy 7 phenylheptanoic acid + CoA + H+ | cytosol | - | k141_90_40 | -
R 3 Hydroxyacid Acyl CoA Synthetase  Phenyl C70 | 3 Hydroxy 7 phenylheptanoic acid + ATP + CoA → 3 Hydroxyphenylheptanoyl CoA + AMP + Diphosphate | cytosol | - | - | -
R  Hydroxyacyl CoANADP oxidoreductase | 3 Oxophenyloctanoyl CoA + H+ + NADPH ⇌ 3 Hydroxyphenyloctanoyl CoA + NADP+ | cytosol | - | - | -
3 hydroxyacyl Coa dehydratase   3R  3 hydroxyphenyloctanoyl CoA | 3 Hydroxyphenyloctanoyl CoA ⇌ H2O + Phenyl octa 2 enoyl CoA | cytosol | - | - | -
R hydroxy phenyl acyl CoA thioesterase  Phenyl C80 | 3 Hydroxyphenyloctanoyl CoA + H2O → 3 Hydroxy 8 phenyloctanoic acid + CoA + H+ | cytosol | - | k141_90_40 | -
R 3 Hydroxyacid Acyl CoA Synthetase  Phenyl C80 | 3 Hydroxy 8 phenyloctanoic acid + ATP + CoA → 3 Hydroxyphenyloctanoyl CoA + AMP + Diphosphate | cytosol | - | - | -
R  Hydroxyacyl CoANADP oxidoreductase | 3 Oxophenylnonanoyl CoA + H+ + NADPH ⇌ 3 Hydroxyphenylnonanoyl CoA + NADP+ | cytosol | - | - | -
3 hydroxyacyl Coa dehydratase   3R  3 hydroxyphenylnonanoyl CoA | 3 Hydroxyphenylnonanoyl CoA ⇌ H2O + Phenyl nona 2 enoyl CoA | cytosol | - | - | -
R hydroxy phenyl acyl CoA thioesterase  Phenyl C90 | 3 Hydroxyphenylnonanoyl CoA + H2O → 3 Hydroxy 9 phenylnonanoic acid + CoA + H+ | cytosol | - | k141_90_40 | -
R 3 Hydroxyacid Acyl CoA Synthetase  Phenyl C90 | 3 Hydroxy 9 phenylnonanoic acid + ATP + CoA → 3 Hydroxyphenylnonanoyl CoA + AMP + Diphosphate | cytosol | - | - | -
R  Hydroxyacyl CoANADP oxidoreductase | 3 Oxo 6 acetylthiohexanoyl CoA + H+ + NADPH ⇌ 3 Hydroxy 6 acetylthiohexanoyl CoA + NADP+ | cytosol | - | - | -
3 hydroxyacyl Coa dehydratase   3R  3 hydroxy 6 acetylthiohexanoyl CoA | 3 Hydroxy 6 acetylthiohexanoyl CoA ⇌ 6 acetylthiohex 2 enoyl CoA + H2O | cytosol | - | - | -
R hydroxy acetylthio acyl CoA thioesterase  Acetylthio C60 | 3 Hydroxy 6 acetylthiohexanoyl CoA + H2O → 3 Hydroxy 6acetylthiohexanoic acid + CoA + H+ | cytosol | - | k141_90_40 | -
R 3 Hydroxyacid Acyl CoA Synthetase  Acetylthio C60 | 3 Hydroxy 6acetylthiohexanoic acid + ATP + CoA → 3 Hydroxy 6 acetylthiohexanoyl CoA + AMP + Diphosphate | cytosol | - | - | -
R 3 Hydroxyacid Acyl CoA Synthetase  C100 | 3 hydroxydecanoic acid + ATP + CoA → (R)-Hydroxydecanoyl-CoA + AMP + Diphosphate | cytosol | - | - | -
R hydroxy acyl CoA thioesterase  C100 | (R)-Hydroxydecanoyl-CoA + H2O → 3 hydroxydecanoic acid + CoA + H+ | cytosol | - | k141_90_40 | -
R 3 Hydroxyacid Acyl CoA Synthetase  C120 | 3 Hydroxydodecanoic acid + ATP + CoA → (R)-3-Hydroxydodecanoyl-CoA + AMP + Diphosphate | cytosol | - | - | -
R hydroxy acyl CoA thioesterase  C120 | (R)-3-Hydroxydodecanoyl-CoA + H2O → 3 Hydroxydodecanoic acid + CoA + H+ | cytosol | - | k141_90_40 | -
R 3 Hydroxyacid Acyl CoA Synthetase  C121 | 3 Hydroxydodecanoic 5 en acid + ATP + CoA → (R)-Hydroxydodecanoyl-5-en-CoA + AMP + Diphosphate | cytosol | - | - | -
R hydroxy acyl CoA thioesterase  C121 | (R)-Hydroxydodecanoyl-5-en-CoA + H2O → 3 Hydroxydodecanoic 5 en acid + CoA + H+ | cytosol | - | k141_90_40 | -
R 3 Hydroxyacid Acyl CoA Synthetase  C121d6 | 3 Hydroxydodecanoic 6 en acid + ATP + CoA → 3 hydroxy 6Z dodedecenyl CoA + AMP + Diphosphate | cytosol | - | - | -
R hydroxy acyl CoA thioesterase  C121d6 | 3 hydroxy 6Z dodedecenyl CoA + H2O → 3 Hydroxydodecanoic 6 en acid + CoA + H+ | cytosol | - | k141_90_40 | -
R 3 Hydroxyacid Acyl CoA Synthetase  C140 | 3 Hydroxytetradecanoic acid + ATP + CoA → (R)-3-hydroxytetradecanoyl-coa + AMP + Diphosphate | cytosol | - | - | -
R hydroxy acyl CoA thioesterase  C140 | (R)-3-hydroxytetradecanoyl-coa + H2O → 3 Hydroxytetradecanoic acid + CoA + H+ | cytosol | - | k141_90_40 | -
R 3 Hydroxyacid Acyl CoA Synthetase  C141 | 3 hydroxy cis myristol 7 en + ATP + CoA → (R)-3-hydroxy-cis-myristol-7-eoyl-CoA + AMP + Diphosphate | cytosol | - | - | -
R hydroxy acyl CoA thioesterase  C141 | (R)-3-hydroxy-cis-myristol-7-eoyl-CoA + H2O → 3 hydroxy cis myristol 7 en + CoA + H+ | cytosol | - | k141_90_40 | -
R 3 Hydroxyacid Acyl CoA Synthetase  C142 | 3 hydroxy 5Z 8Z tetradecedienic acid + ATP + CoA → 3 hydroxy 5Z 8Z tetradecedienyl CoA + AMP + Diphosphate | cytosol | - | - | -
3 hydroxyacyl Coa dehydratase   3R  3 hydroxy 5Z 8Z  tetradecedienyl CoA | 3 hydroxy 5Z 8Z tetradecedienyl CoA ⇌ H2O + Trans cis cis tetradec 2 5 8 trienoyl CoA | cytosol | - | - | -
R hydroxy acyl CoA thioesterase  C142 | 3 hydroxy 5Z 8Z tetradecedienyl CoA + H2O → 3 hydroxy 5Z 8Z tetradecedienic acid + CoA + H+ | cytosol | - | k141_90_40 | -
R 3 Hydroxyacid Acyl CoA Synthetase  C160 | 3 Hydroxyhexadecanoic acid + ATP + CoA → 3 Hydroxyhexadecanoyl CoA + AMP + Diphosphate | cytosol | - | - | -
R hydroxy acyl CoA thioesterase  C160 | 3 Hydroxyhexadecanoyl CoA + H2O → 3 Hydroxyhexadecanoic acid + CoA + H+ | cytosol | - | k141_90_40 | -
R 3 Hydroxyacid Acyl CoA Synthetase  C50 | 3 Hydroxypentanoic acid + ATP + CoA → 3 Hydroxpypentoyl CoA + AMP + Diphosphate | cytosol | - | - | -
R hydroxy acyl CoA thioesterase  C50 | 3 Hydroxpypentoyl CoA + H2O → 3 Hydroxypentanoic acid + CoA + H+ | cytosol | - | k141_90_40 | -
R 3 Hydroxyacid Acyl CoA Synthetase  C60 | 3 hydroxyhexanoic acid + ATP + CoA → (R)-Hydroxyhexanoyl-CoA + AMP + Diphosphate | cytosol | - | - | -
R hydroxy acyl CoA thioesterase  C60 | (R)-Hydroxyhexanoyl-CoA + H2O → 3 hydroxyhexanoic acid + CoA + H+ | cytosol | - | k141_90_40 | -
R 3 Hydroxyacid Acyl CoA Synthetase  Acetylthio C40 | 3 Hydroxy 4 acetylthiobutanoic acid + ATP + CoA → 3 Hydroxy 4 acetylthiobutanyl CoA + AMP + Diphosphate | cytosol | - | - | -
R hydroxy acetylthio acyl CoA thioesterase  Acetylthio C40 | 3 Hydroxy 4 acetylthiobutanyl CoA + H2O → 3 Hydroxy 4 acetylthiobutanoic acid + CoA + H+ | cytosol | - | k141_90_40 | -

Subsystem: PHAs Metabolism